AGORA2 Salmonella enterica subsp enterica serovar Agona str 54 O 08: Nucleotide sugar metabolism
Organism: Salmonella enterica subsp enterica serovar Agona str 54 O 08
6 reactions and 14 genes.

- D-Glucose 1-phosphate + GTP + proton → GDP-glucose + Diphosphate in the cytosol. GTP:alpha-D-glucose-1-phosphate guanylyltransferase, encoded by WP_000011576.1 or SA54_RS19885.
- CDP-3,6-dideoxy-D-glucose ⇌ CDP-3,6-dideoxy-D-mannose in the cytosol. CDP-3,6-dideoxy-D-glucose 2-epimerase, encoded by SA54_RS24330.
- ADP + D-Glucose 1-phosphate + proton ⇌ ADP alpha-D-glucoside(2-) + hydrogenphosphate in the cytosol. ADP:glucose-1-phosphate adenylyltransferase, encoded by WP_001092269.1.
- dTTP + D-Glucose 1-phosphate + proton → dTDP-glucose(2-) + Diphosphate in the cytosol. Glucose-1-Phosphate Thymidylyltransferase (EC 2.7.7.24), encoded by WP_000676080.1 or SA54_RS24315 or SA54_RS21955 or WP_000857531.1. MetaNetX MNXR69063.
- dTDP-glucose(2-) → dTDP-4-dehydro-6-deoxy-alpha-D-glucose(2-) + Water in the cytosol. DTDPglucose 4, 6-Dehydratase (EC 4.2.1.46), encoded by SA54_RS24320 or SA54_RS21945 or WP_000697849.1 or WP_000822143.1. MetaNetX MNXR5009.
- ATP + alpha-D-Ribose 5-phosphate ⇌ ADP + proton + D-Ribose 1,5-bisphosphate in the cytosol. ATP:D-ribose-5-phosphate 1-phosphotransferase, encoded by SA54_RS18125 or WP_000068097.1.